Model Exported from COBRA Toolbox (HaijiaoShi/BIM): Glutathione metabolism
Organism: an organism or community that the file does not name
6 reactions and 3 genes.
The model file names no subsystems; reactions are grouped by the subsystem or pathway that their identifiers have in BiGG, VMH, KEGG or MetaCyc, so a group may be only a fragment of its pathway.

reaction | equation | compartment | EC | gene rule | PMID
Transport of metabolite gthrd_e | C00080 [extracellular space] -> Reduced glutathione [cytosol] | several | - | RTMO06000 | -
RX:glutathione R-transferase | RX; + Reduced glutathione -> Halide; + R-S-Glutathione | cytosol | - | - | -
RX:glutathione R-transferase (reversible) | Halide; + R-S-Glutathione -> RX; + Reduced glutathione | cytosol | - | - | -
glutathione:hydrogen-peroxide oxidoreductase (No1) | 2 Reduced glutathione + H2O2 + 0.187 prot_AOT13_RS12030 -> Glutathione + 2 H2O | cytosol | 1.11.1.9 | RTMO02128 or RTMO02050 | -
5-oxo-L-proline amidohydrolase (ATP-hydrolysing) | 5-Oxoproline; + ATP + 2 H2O -> ADP + L-Glutamate + Orthophosphate | cytosol | - | - | -
5-oxo-L-proline amidohydrolase (ATP-hydrolysing) (reversible) | ADP + L-Glutamate + Orthophosphate -> 5-Oxoproline; + ATP + 2 H2O | cytosol | - | - | -

Genes: RTMO06000, RTMO02128, RTMO02050